525283.9 (emmamglass/PATHGENN): Pentose phosphate pathway
Organism: Fusobacterium nucleatum subsp. nucleatum ATCC 23726
10 reactions and 12 genes.
The model file names no subsystems; reactions are grouped by the subsystem or pathway that their identifiers have in BiGG, VMH, KEGG or MetaCyc, so a group may be only a fragment of its pathway.
Identifiers like snu:SPNA45_01674 are KEGG genes, often of other species, which seem to stand in for this genome's matching genes.

1. Phosphogluconate Dehydrogenase (Decarboxylating) (rxn38009_c), EC 1.1.1.351, 1.1.1.44
   6-Phospho-D-gluconate + NADP <-> D-Ribulose5-phosphate + NADPH + CO2  (cytosol)
   Genes: snu:SPNA45_01674

2. 5-phosphoribose isomerase (rxn38284_c), EC 5.3.1.6
   ribose-5-phosphate <-> D-Ribulose5-phosphate  (cytosol)
   Genes: fnu:FN1874 or pcay:FRD00_24375

3. Erythrose-4-Phosphate Epimerase (rxn28146_c), EC 5.1.3.1
   D-Ribulose5-phosphate <-> D-Xylulose5-phosphate  (cytosol)
   Genes: fnu:FN0680

4. Transketolase (rxn34273_c), EC 2.2.1.1
   D-Xylulose5-phosphate + alpha-D-Ribose 5-phosphate <-> Glyceraldehyde3-phosphate + Sedoheptulose7-phosphate  (cytosol)
   Genes: fnu:FN0294 or fnu:FN0295

5. D-Fructose 6-phosphate:D-glyceraldehyde-3-phosphate glycolaldehyde transferase (rxn27536_c), EC 2.2.1.1
   D-Xylulose5-phosphate + D-Erythrose4-phosphate <-> 6-O-phosphonato-beta-D-fructofuranose + Glyceraldehyde3-phosphate  (cytosol)
   Genes: fnu:FN0294 or fnu:FN0295

6. Ribokinase (rxn33469_c), EC 2.7.1.15
   D-Ribose + ATP <-> ADP + H+ + ribose-5-phosphate  (cytosol)
   Genes: pvg:CRN77_11395 or blau:DQQ01_03490

7. 5-phosphoribose pyrophosphorylase (rxn38273_c), EC 2.7.6.1
   ATP + ribose-5-phosphate <-> AMP + H+ + PRPP  (cytosol)
   Genes: fnu:FN1992

8. Deoxyribokinase (rxn01987_c), EC 2.7.1.15
   deoxyribose-5-phosphate + ADP + H+ <-> Thyminose + ATP  (cytosol)
   Genes: pvg:CRN77_11395 or blau:DQQ01_03490

9. Phosphoglucomutase (rxn34262_c), EC 5.4.2.2, 5.4.2.7
   Ribose 1-phosphate <-> alpha-D-Ribose 5-phosphate  (cytosol)
   Genes: fnu:FN0559 or scou:SCORR_v1c07590

10. ATP:2-dehydro-3-deoxy-D-gluconate 6-phosphotransferase (rxn15220_c), EC 2.7.1.45
   2-keto-3-deoxygluconate + ATP <-> 2-Dehydro-3-deoxy-D-galactonate 6-phosphate + ADP + H+  (cytosol)
   Genes: llp:GH975_03455

Genes: fnu:FN0294, fnu:FN0295, snu:SPNA45_01674, pvg:CRN77_11395, blau:DQQ01_03490, fnu:FN1874, pcay:FRD00_24375, fnu:FN0559, scou:SCORR_v1c07590, fnu:FN1992, llp:GH975_03455, fnu:FN0680